Degradation of aromatic compounds - Rhynchophorus ferrugineus (red palm weevil)
KEGG pathway rfg01220
Organism: Rhynchophorus ferrugineus (red palm weevil) (Eukaryotes > Animals > Insects > Coleoptera)
The steps and any description are KEGG's general ones. This genome's genes are matched to them by orthology.
Class: Pathway map

[Reactions]
* 1-Hydroxymethylnaphthalene => 1-Naphthaldehyde. 1-Hydroxymethylnaphthalene + NAD+ <=> 1-Naphthaldehyde + NADH + H+ (R06917, EC 1.1.1.1). Catalysed by S-(hydroxymethyl)glutathione dehydrogenase / alcohol dehydrogenase: Fdh (143196628).
* (2-Naphthyl)methanol => 2-Naphthaldehyde. (2-Naphthyl)methanol + NAD+ <=> 2-Naphthaldehyde + NADH + H+ (R06927, EC 1.1.1.1). Catalysed by S-(hydroxymethyl)glutathione dehydrogenase / alcohol dehydrogenase: Fdh.
